A KEGG organism pathway
Organism: Acropora digitifera (stony coral) (Eukaryotes > Animals > other Eumetazoa > Cnidarians)
Projected from a reference pathway through KEGG orthologs, so not all of it need apply to this organism.

Reaction sequence 1:
(1) Acetyl-[acyl-carrier protein] + Malonyl-[acyl-carrier protein] => Acetoacetyl-[acp]. Acetyl-[acyl-carrier protein] + Malonyl-[acyl-carrier protein] <=> Acetoacetyl-[acp] + CO2 + Acyl-carrier protein (R04355, EC 2.3.1.179, 2.3.1.85). Catalysed by fatty acid synthase, animal type: 107350794; 3-oxoacyl-[acyl-carrier-protein] synthase II: 107350184.
(2) Acetoacetyl-[acp] => (3R)-3-Hydroxybutanoyl-[acyl-carrier protein]. (3R)-3-Hydroxybutanoyl-[acyl-carrier protein] + NADP+ <=> Acetoacetyl-[acp] + NADPH + H+ (R04533, EC 2.3.1.85, 1.1.1.-). Catalysed by fatty acid synthase, animal type: 107350794; carbonyl reductase 4 / 3-oxoacyl-[acyl-carrier protein] reductase beta subunit: 107332538, 107337853.
(3) (3R)-3-Hydroxybutanoyl-[acyl-carrier protein] => But-2-enoyl-[acyl-carrier protein]. (3R)-3-Hydroxybutanoyl-[acyl-carrier protein] <=> But-2-enoyl-[acyl-carrier protein] + H2O (R04428, EC 2.3.1.85). Catalysed by fatty acid synthase, animal type: 107350794.
(4) But-2-enoyl-[acyl-carrier protein] => Butyryl-[acp]. Butyryl-[acp] + NADP+ <=> But-2-enoyl-[acyl-carrier protein] + NADPH + H+ (R04430, EC 2.3.1.85, 1.3.1.-). Catalysed by fatty acid synthase, animal type: 107350794; mitochondrial enoyl-[acyl-carrier protein] reductase / trans-2-enoyl-CoA reductase: 107353905.
(5) Butyryl-[acp] + Malonyl-[acyl-carrier protein] => 3-Oxohexanoyl-[acp]. Butyryl-[acp] + Malonyl-[acyl-carrier protein] <=> 3-Oxohexanoyl-[acp] + CO2 + Acyl-carrier protein (R04952, EC 2.3.1.179, 2.3.1.85). Catalysed by fatty acid synthase, animal type: 107350794; 3-oxoacyl-[acyl-carrier-protein] synthase II: 107350184.
(6) 3-Oxohexanoyl-[acp] => (3R)-3-Hydroxyhexanoyl-[acyl-carrier protein]. (3R)-3-Hydroxyhexanoyl-[acyl-carrier protein] + NADP+ <=> 3-Oxohexanoyl-[acp] + NADPH + H+ (R04953, EC 2.3.1.85, 1.1.1.-). Catalysed by fatty acid synthase, animal type: 107350794; carbonyl reductase 4 / 3-oxoacyl-[acyl-carrier protein] reductase beta subunit: 107332538, 107337853.
(7) (3R)-3-Hydroxyhexanoyl-[acyl-carrier protein] => trans-Hex-2-enoyl-[acp]. (3R)-3-Hydroxyhexanoyl-[acyl-carrier protein] <=> trans-Hex-2-enoyl-[acp] + H2O (R04954, EC 2.3.1.85). Catalysed by fatty acid synthase, animal type: 107350794.
(8) trans-Hex-2-enoyl-[acp] => Hexanoyl-[acp]. Hexanoyl-[acp] + NADP+ <=> trans-Hex-2-enoyl-[acp] + NADPH + H+ (R04956, EC 2.3.1.85, 1.3.1.-). Catalysed by fatty acid synthase, animal type: 107350794; mitochondrial enoyl-[acyl-carrier protein] reductase / trans-2-enoyl-CoA reductase: 107353905.
(9) Hexanoyl-[acp] + Malonyl-[acyl-carrier protein] => 3-Oxooctanoyl-[acp]. Hexanoyl-[acp] + Malonyl-[acyl-carrier protein] <=> 3-Oxooctanoyl-[acp] + CO2 + Acyl-carrier protein (R04957, EC 2.3.1.179, 2.3.1.85). Catalysed by fatty acid synthase, animal type: 107350794; 3-oxoacyl-[acyl-carrier-protein] synthase II: 107350184.
(10) 3-Oxooctanoyl-[acp] => (3R)-3-Hydroxyoctanoyl-[acyl-carrier protein]. (3R)-3-Hydroxyoctanoyl-[acyl-carrier protein] + NADP+ <=> 3-Oxooctanoyl-[acp] + NADPH + H+ (R04536, EC 2.3.1.85, 1.1.1.-). Catalysed by fatty acid synthase, animal type: 107350794; carbonyl reductase 4 / 3-oxoacyl-[acyl-carrier protein] reductase beta subunit: 107332538, 107337853.
(11) (3R)-3-Hydroxyoctanoyl-[acyl-carrier protein] => trans-Oct-2-enoyl-[acp]. (3R)-3-Hydroxyoctanoyl-[acyl-carrier protein] <=> trans-Oct-2-enoyl-[acp] + H2O (R04537, EC 2.3.1.85). Catalysed by fatty acid synthase, animal type: 107350794.
(12) trans-Oct-2-enoyl-[acp] => Octanoyl-[acp]. Octanoyl-[acp] + NADP+ <=> trans-Oct-2-enoyl-[acp] + NADPH + H+ (R04959, EC 2.3.1.85, 1.3.1.-). Catalysed by fatty acid synthase, animal type: 107350794; mitochondrial enoyl-[acyl-carrier protein] reductase / trans-2-enoyl-CoA reductase: 107353905.
(13) Octanoyl-[acp] + Malonyl-[acyl-carrier protein] => 3-Oxodecanoyl-[acp]. Octanoyl-[acp] + Malonyl-[acyl-carrier protein] <=> 3-Oxodecanoyl-[acp] + CO2 + Acyl-carrier protein (R04960, EC 2.3.1.179, 2.3.1.85). Catalysed by fatty acid synthase, animal type: 107350794; 3-oxoacyl-[acyl-carrier-protein] synthase II: 107350184.
(14) 3-Oxodecanoyl-[acp] => (3R)-3-Hydroxydecanoyl-[acyl-carrier protein]. (3R)-3-Hydroxydecanoyl-[acyl-carrier protein] + NADP+ <=> 3-Oxodecanoyl-[acp] + NADPH (R04534, EC 2.3.1.85, 1.1.1.-). Catalysed by fatty acid synthase, animal type: 107350794; carbonyl reductase 4 / 3-oxoacyl-[acyl-carrier protein] reductase beta subunit: 107332538, 107337853.
(15) (3R)-3-Hydroxydecanoyl-[acyl-carrier protein] => trans-Dec-2-enoyl-[acp]. (3R)-3-Hydroxydecanoyl-[acyl-carrier protein] <=> trans-Dec-2-enoyl-[acp] + H2O (R04535, EC 2.3.1.85). Catalysed by fatty acid synthase, animal type: 107350794.
(16) trans-Dec-2-enoyl-[acp] => Decanoyl-[acp]. Decanoyl-[acp] + NADP+ <=> trans-Dec-2-enoyl-[acp] + NADPH + H+ (R04962, EC 2.3.1.85, 1.3.1.-). Catalysed by fatty acid synthase, animal type: 107350794; mitochondrial enoyl-[acyl-carrier protein] reductase / trans-2-enoyl-CoA reductase: 107353905.
(17) Decanoyl-[acp] + Malonyl-[acyl-carrier protein] => 3-Oxododecanoyl-[acp]. Decanoyl-[acp] + Malonyl-[acyl-carrier protein] <=> 3-Oxododecanoyl-[acp] + CO2 + Acyl-carrier protein (R04963, EC 2.3.1.179, 2.3.1.85). Catalysed by fatty acid synthase, animal type: 107350794; 3-oxoacyl-[acyl-carrier-protein] synthase II: 107350184.
(18) 3-Oxododecanoyl-[acp] => (3R)-3-Hydroxydodecanoyl-[acyl-carrier protein]. (3R)-3-Hydroxydodecanoyl-[acyl-carrier protein] + NADP+ <=> 3-Oxododecanoyl-[acp] + NADPH + H+ (R04964, EC 2.3.1.85, 1.1.1.-). Catalysed by fatty acid synthase, animal type: 107350794; carbonyl reductase 4 / 3-oxoacyl-[acyl-carrier protein] reductase beta subunit: 107332538, 107337853.
(19) (3R)-3-Hydroxydodecanoyl-[acyl-carrier protein] => trans-Dodec-2-enoyl-[acp]. (3R)-3-Hydroxydodecanoyl-[acyl-carrier protein] <=> trans-Dodec-2-enoyl-[acp] + H2O (R04965, EC 2.3.1.85). Catalysed by fatty acid synthase, animal type: 107350794.
(20) trans-Dodec-2-enoyl-[acp] => Dodecanoyl-[acyl-carrier protein]. Dodecanoyl-[acyl-carrier protein] + NADP+ <=> trans-Dodec-2-enoyl-[acp] + NADPH + H+ (R04725, EC 2.3.1.85, 1.3.1.-). Catalysed by fatty acid synthase, animal type: 107350794; mitochondrial enoyl-[acyl-carrier protein] reductase / trans-2-enoyl-CoA reductase: 107353905.
(21) Dodecanoyl-[acyl-carrier protein] + Malonyl-[acyl-carrier protein] => 3-Oxotetradecanoyl-[acp]. Dodecanoyl-[acyl-carrier protein] + Malonyl-[acyl-carrier protein] <=> 3-Oxotetradecanoyl-[acp] + CO2 + Acyl-carrier protein (R04726, EC 2.3.1.179, 2.3.1.85). Catalysed by fatty acid synthase, animal type: 107350794; 3-oxoacyl-[acyl-carrier-protein] synthase II: 107350184.
(22) 3-Oxotetradecanoyl-[acp] => (3R)-3-Hydroxytetradecanoyl-[acyl-carrier protein]. (3R)-3-Hydroxytetradecanoyl-[acyl-carrier protein] + NADP+ <=> 3-Oxotetradecanoyl-[acp] + NADPH + H+ (R04566, EC 2.3.1.85, 1.1.1.-). Catalysed by fatty acid synthase, animal type: 107350794; carbonyl reductase 4 / 3-oxoacyl-[acyl-carrier protein] reductase beta subunit: 107332538, 107337853.
(23) (3R)-3-Hydroxytetradecanoyl-[acyl-carrier protein] => trans-Tetradec-2-enoyl-[acp]. (3R)-3-Hydroxytetradecanoyl-[acyl-carrier protein] <=> trans-Tetradec-2-enoyl-[acp] + H2O (R04568, EC 2.3.1.85). Catalysed by fatty acid synthase, animal type: 107350794.
(24) trans-Tetradec-2-enoyl-[acp] => Tetradecanoyl-[acp]. Tetradecanoyl-[acp] + NADP+ <=> trans-Tetradec-2-enoyl-[acp] + NADPH + H+ (R04967, EC 2.3.1.85, 1.3.1.-). Catalysed by fatty acid synthase, animal type: 107350794; mitochondrial enoyl-[acyl-carrier protein] reductase / trans-2-enoyl-CoA reductase: 107353905.
(25) Tetradecanoyl-[acp] + Malonyl-[acyl-carrier protein] => 3-Oxohexadecanoyl-[acp]. Tetradecanoyl-[acp] + Malonyl-[acyl-carrier protein] <=> 3-Oxohexadecanoyl-[acp] + CO2 + Acyl-carrier protein (R04968, EC 2.3.1.179, 2.3.1.85). Catalysed by fatty acid synthase, animal type: 107350794; 3-oxoacyl-[acyl-carrier-protein] synthase II: 107350184.
(26) 3-Oxohexadecanoyl-[acp] => (3R)-3-Hydroxypalmitoyl-[acyl-carrier protein]. (3R)-3-Hydroxypalmitoyl-[acyl-carrier protein] + NADP+ <=> 3-Oxohexadecanoyl-[acp] + NADPH + H+ (R04543, EC 2.3.1.85, 1.1.1.-). Catalysed by fatty acid synthase, animal type: 107350794; carbonyl reductase 4 / 3-oxoacyl-[acyl-carrier protein] reductase beta subunit: 107332538, 107337853.
(27) (3R)-3-Hydroxypalmitoyl-[acyl-carrier protein] => trans-Hexadec-2-enoyl-[acp]. (3R)-3-Hydroxypalmitoyl-[acyl-carrier protein] <=> trans-Hexadec-2-enoyl-[acp] + H2O (R04544, EC 2.3.1.85). Catalysed by fatty acid synthase, animal type: 107350794.
(28) trans-Hexadec-2-enoyl-[acp] => Hexadecanoyl-[acp]. Hexadecanoyl-[acp] + NADP+ <=> trans-Hexadec-2-enoyl-[acp] + NADPH + H+ (R04970, EC 2.3.1.85, 1.3.1.-). Catalysed by fatty acid synthase, animal type: 107350794; mitochondrial enoyl-[acyl-carrier protein] reductase / trans-2-enoyl-CoA reductase: 107353905.

Reaction sequence 2:
(1) Palmitoyl-CoA => trans-Hexadec-2-enoyl-CoA. Palmitoyl-CoA + FAD <=> trans-Hexadec-2-enoyl-CoA + FADH2 (R01279, EC 1.3.3.6, 1.3.8.9). Catalysed by acyl-CoA oxidase: 107337959, 107338856, 107341705, 107351770; very long chain acyl-CoA dehydrogenase: 107343075.
(2) trans-Hexadec-2-enoyl-CoA <=> (S)-3-Hydroxyhexadecanoyl-CoA. (S)-3-Hydroxyhexadecanoyl-CoA <=> trans-Hexadec-2-enoyl-CoA + H2O (R04738, EC 4.2.1.17). Catalysed by enoyl-CoA hydratase: 107354050, 107354051; enoyl-CoA hydratase / long-chain 3-hydroxyacyl-CoA dehydrogenase: 107334024.
(3) (S)-3-Hydroxyhexadecanoyl-CoA <=> 3-Oxopalmitoyl-CoA. (S)-3-Hydroxyhexadecanoyl-CoA + NAD+ <=> 3-Oxopalmitoyl-CoA + NADH + H+ (R04737, EC 1.1.1.211, 1.1.1.35). Catalysed by 3-hydroxyacyl-CoA dehydrogenase: 107338199; enoyl-CoA hydratase / long-chain 3-hydroxyacyl-CoA dehydrogenase: 107334024.
(4) 3-Oxopalmitoyl-CoA <=> Tetradecanoyl-CoA + Acetyl-CoA. Tetradecanoyl-CoA + Acetyl-CoA <=> CoA + 3-Oxopalmitoyl-CoA (R03991, EC 2.3.1.16). Catalysed by acetyl-CoA acyltransferase 2: 107333787; acetyl-CoA acyltransferase: 107336005.
(5) Tetradecanoyl-CoA => trans-Tetradec-2-enoyl-CoA. Tetradecanoyl-CoA + FAD <=> trans-Tetradec-2-enoyl-CoA + FADH2 (R03990, EC 1.3.3.6, 1.3.8.9). Catalysed by acyl-CoA oxidase: 107337959, 107338856, 107341705, 107351770; very long chain acyl-CoA dehydrogenase: 107343075.
(6) trans-Tetradec-2-enoyl-CoA <=> (S)-3-Hydroxytetradecanoyl-CoA. (S)-3-Hydroxytetradecanoyl-CoA <=> trans-Tetradec-2-enoyl-CoA + H2O (R04740, EC 4.2.1.17). Catalysed by enoyl-CoA hydratase: 107354050, 107354051; enoyl-CoA hydratase / long-chain 3-hydroxyacyl-CoA dehydrogenase: 107334024.
(7) (S)-3-Hydroxytetradecanoyl-CoA <=> 3-Oxotetradecanoyl-CoA. (S)-3-Hydroxytetradecanoyl-CoA + NAD+ <=> 3-Oxotetradecanoyl-CoA + NADH (R04739, EC 1.1.1.211, 1.1.1.35). Catalysed by 3-hydroxyacyl-CoA dehydrogenase: 107338199; enoyl-CoA hydratase / long-chain 3-hydroxyacyl-CoA dehydrogenase: 107334024.
(8) 3-Oxotetradecanoyl-CoA <=> Lauroyl-CoA + Acetyl-CoA. Lauroyl-CoA + Acetyl-CoA <=> CoA + 3-Oxotetradecanoyl-CoA (R03858, EC 2.3.1.16). Catalysed by acetyl-CoA acyltransferase 2: 107333787; acetyl-CoA acyltransferase: 107336005.
(9) Lauroyl-CoA => 2-trans-Dodecenoyl-CoA. Lauroyl-CoA + FAD <=> 2-trans-Dodecenoyl-CoA + FADH2 (R03857, EC 1.3.3.6). Catalysed by acyl-CoA oxidase: 107337959, 107338856, 107341705, 107351770.
(10) 2-trans-Dodecenoyl-CoA <=> (S)-3-Hydroxydodecanoyl-CoA. (S)-3-Hydroxydodecanoyl-CoA <=> 2-trans-Dodecenoyl-CoA + H2O (R04170, EC 4.2.1.17). Catalysed by enoyl-CoA hydratase: 107354050, 107354051; enoyl-CoA hydratase / long-chain 3-hydroxyacyl-CoA dehydrogenase: 107334024.
(11) (S)-3-Hydroxydodecanoyl-CoA <=> 3-Oxododecanoyl-CoA. (S)-3-Hydroxydodecanoyl-CoA + NAD+ <=> 3-Oxododecanoyl-CoA + NADH + H+ (R04741, EC 1.1.1.211, 1.1.1.35). Catalysed by 3-hydroxyacyl-CoA dehydrogenase: 107338199; enoyl-CoA hydratase / long-chain 3-hydroxyacyl-CoA dehydrogenase: 107334024.
(12) 3-Oxododecanoyl-CoA <=> Decanoyl-CoA + Acetyl-CoA. Decanoyl-CoA + Acetyl-CoA <=> CoA + 3-Oxododecanoyl-CoA (R04742, EC 2.3.1.16). Catalysed by acetyl-CoA acyltransferase 2: 107333787; acetyl-CoA acyltransferase: 107336005.
(13) Decanoyl-CoA => trans-Dec-2-enoyl-CoA. Decanoyl-CoA + FAD <=> trans-Dec-2-enoyl-CoA + FADH2 (R04754, EC 1.3.3.6). Catalysed by acyl-CoA oxidase: 107337959, 107338856, 107341705, 107351770.
(14) trans-Dec-2-enoyl-CoA <=> (S)-Hydroxydecanoyl-CoA. (S)-Hydroxydecanoyl-CoA <=> trans-Dec-2-enoyl-CoA + H2O (R04744, EC 4.2.1.17). Catalysed by enoyl-CoA hydratase: 107354050, 107354051; enoyl-CoA hydratase / long-chain 3-hydroxyacyl-CoA dehydrogenase: 107334024.
(15) (S)-Hydroxydecanoyl-CoA <=> 3-Oxodecanoyl-CoA. (S)-Hydroxydecanoyl-CoA + NAD+ <=> 3-Oxodecanoyl-CoA + NADH + H+ (R04743, EC 1.1.1.211, 1.1.1.35). Catalysed by 3-hydroxyacyl-CoA dehydrogenase: 107338199; enoyl-CoA hydratase / long-chain 3-hydroxyacyl-CoA dehydrogenase: 107334024.
(16) 3-Oxodecanoyl-CoA <=> Octanoyl-CoA + Acetyl-CoA. Octanoyl-CoA + Acetyl-CoA <=> CoA + 3-Oxodecanoyl-CoA (R03778, EC 2.3.1.16). Catalysed by acetyl-CoA acyltransferase 2: 107333787; acetyl-CoA acyltransferase: 107336005.
(17) Octanoyl-CoA => trans-Oct-2-enoyl-CoA. Octanoyl-CoA + FAD <=> trans-Oct-2-enoyl-CoA + FADH2 (R03777, EC 1.3.3.6). Catalysed by acyl-CoA oxidase: 107337959, 107338856, 107341705, 107351770.
(18) trans-Oct-2-enoyl-CoA <=> (S)-3-Hydroxyoctanoyl-CoA. (S)-3-Hydroxyoctanoyl-CoA <=> trans-Oct-2-enoyl-CoA + H2O (R04746, EC 4.2.1.17). Catalysed by enoyl-CoA hydratase: 107354050, 107354051; enoyl-CoA hydratase / long-chain 3-hydroxyacyl-CoA dehydrogenase: 107334024.
(19) (S)-3-Hydroxyoctanoyl-CoA <=> 3-Oxooctanoyl-CoA. (S)-3-Hydroxyoctanoyl-CoA + NAD+ <=> 3-Oxooctanoyl-CoA + NADH + H+ (R04745, EC 1.1.1.211, 1.1.1.35). Catalysed by 3-hydroxyacyl-CoA dehydrogenase: 107338199; enoyl-CoA hydratase / long-chain 3-hydroxyacyl-CoA dehydrogenase: 107334024.
(20) 3-Oxooctanoyl-CoA <=> Hexanoyl-CoA + Acetyl-CoA. Hexanoyl-CoA + Acetyl-CoA <=> CoA + 3-Oxooctanoyl-CoA (R04747, EC 2.3.1.16). Catalysed by acetyl-CoA acyltransferase 2: 107333787; acetyl-CoA acyltransferase: 107336005.
(21) Hexanoyl-CoA => trans-Hex-2-enoyl-CoA. Hexanoyl-CoA + FAD <=> trans-Hex-2-enoyl-CoA + FADH2 (R04751, EC 1.3.3.6, 1.3.8.1). Catalysed by acyl-CoA oxidase: 107337959, 107338856, 107341705, 107351770; butyryl-CoA dehydrogenase: 107340803.
(22) trans-Hex-2-enoyl-CoA <=> (S)-Hydroxyhexanoyl-CoA. (S)-Hydroxyhexanoyl-CoA <=> trans-Hex-2-enoyl-CoA + H2O (R04749, EC 4.2.1.17). Catalysed by enoyl-CoA hydratase: 107354050, 107354051; enoyl-CoA hydratase / long-chain 3-hydroxyacyl-CoA dehydrogenase: 107334024.
(23) (S)-Hydroxyhexanoyl-CoA <=> 3-Oxohexanoyl-CoA. (S)-Hydroxyhexanoyl-CoA + NAD+ <=> 3-Oxohexanoyl-CoA + NADH + H+ (R04748, EC 1.1.1.211, 1.1.1.35). Catalysed by 3-hydroxyacyl-CoA dehydrogenase: 107338199; enoyl-CoA hydratase / long-chain 3-hydroxyacyl-CoA dehydrogenase: 107334024.
(24) 3-Oxohexanoyl-CoA <=> Butanoyl-CoA + Acetyl-CoA. Acetyl-CoA + Butanoyl-CoA <=> CoA + 3-Oxohexanoyl-CoA (R01177, EC 2.3.1.16, 2.3.1.9). Catalysed by acetyl-CoA C-acetyltransferase: 107343005, 107355575; acetyl-CoA acyltransferase 2: 107333787; acetyl-CoA acyltransferase: 107336005.
(25) Butanoyl-CoA <=> Crotonoyl-CoA. Butanoyl-CoA + FAD <=> FADH2 + Crotonoyl-CoA (R01175, EC 1.3.3.6, 1.3.8.1). Catalysed by acyl-CoA oxidase: 107337959, 107338856, 107341705, 107351770; butyryl-CoA dehydrogenase: 107340803.
(26) Crotonoyl-CoA <=> (S)-3-Hydroxybutanoyl-CoA. (S)-3-Hydroxybutanoyl-CoA <=> Crotonoyl-CoA + H2O (R03026, EC 4.2.1.17). Catalysed by enoyl-CoA hydratase: 107354050, 107354051; enoyl-CoA hydratase / long-chain 3-hydroxyacyl-CoA dehydrogenase: 107334024.
(27) (S)-3-Hydroxybutanoyl-CoA <=> Acetoacetyl-CoA. (S)-3-Hydroxybutanoyl-CoA + NAD+ <=> Acetoacetyl-CoA + NADH + H+ (R01975, EC 1.1.1.35). Catalysed by 3-hydroxyacyl-CoA dehydrogenase: 107338199.
(28) Acetoacetyl-CoA <=> Acetyl-CoA. 2 Acetyl-CoA <=> CoA + Acetoacetyl-CoA (R00238, EC 2.3.1.16, 2.3.1.9). Catalysed by acetyl-CoA C-acetyltransferase: 107343005, 107355575; acetyl-CoA acyltransferase 2: 107333787; acetyl-CoA acyltransferase: 107336005.

Reaction sequence 3:
(1) Acyl-CoA + Acetyl-CoA => 3-Oxoacyl-CoA. Acyl-CoA + Acetyl-CoA <=> CoA + 3-Oxoacyl-CoA (R00391, EC 2.3.1.16). Catalysed by acetyl-CoA acyltransferase 2: 107333787; acetyl-CoA acyltransferase: 107336005.
(2) 3-Oxoacyl-CoA => (3S)-3-Hydroxyacyl-CoA. (3S)-3-Hydroxyacyl-CoA + NAD+ <=> 3-Oxoacyl-CoA + NADH + H+ (R01778, EC 1.1.1.211, 1.1.1.35). Catalysed by 3-hydroxyacyl-CoA dehydrogenase: 107338199; enoyl-CoA hydratase / long-chain 3-hydroxyacyl-CoA dehydrogenase: 107334024.
(3) (3S)-3-Hydroxyacyl-CoA => trans-2,3-Dehydroacyl-CoA. (3S)-3-Hydroxyacyl-CoA <=> trans-2,3-Dehydroacyl-CoA + H2O (R02685, EC 4.2.1.17). Catalysed by enoyl-CoA hydratase: 107354050, 107354051; enoyl-CoA hydratase / long-chain 3-hydroxyacyl-CoA dehydrogenase: 107334024.
(4) trans-2,3-Dehydroacyl-CoA => Acyl-CoA. Acyl-CoA + NADP+ <=> trans-2,3-Dehydroacyl-CoA + NADPH + H+ (R07162, EC 1.3.1.38). Catalysed by mitochondrial enoyl-[acyl-carrier protein] reductase / trans-2-enoyl-CoA reductase: 107353905.
(5) From the substrate of step 1: Butanoyl-CoA + Acetyl-CoA <=> 3-Oxohexanoyl-CoA. Reaction R01177 (107343005, 107355575, 107333787, 107336005), as in step 24 of reaction sequence 2.
(6) 3-Oxohexanoyl-CoA <=> (S)-Hydroxyhexanoyl-CoA. Reaction R04748 (107338199, 107334024), as in step 23 of reaction sequence 2.
(7) (S)-Hydroxyhexanoyl-CoA <=> trans-Hex-2-enoyl-CoA. Reaction R04749 (107354050, 107354051, 107334024), as in step 22 of reaction sequence 2.
(8) trans-Hex-2-enoyl-CoA => Hexanoyl-CoA. trans-Hex-2-enoyl-CoA + NADPH + H+ <=> Hexanoyl-CoA + NADP+ (R06985, EC 1.3.1.38). Catalysed by mitochondrial enoyl-[acyl-carrier protein] reductase / trans-2-enoyl-CoA reductase: 107353905.
(9) Hexanoyl-CoA + Acetyl-CoA <=> 3-Oxooctanoyl-CoA. Reaction R04747 (107333787, 107336005), as in step 20 of reaction sequence 2.
(10) 3-Oxooctanoyl-CoA <=> (S)-3-Hydroxyoctanoyl-CoA. Reaction R04745 (107338199, 107334024), as in step 19 of reaction sequence 2.
(11) (S)-3-Hydroxyoctanoyl-CoA <=> trans-Oct-2-enoyl-CoA. Reaction R04746 (107354050, 107354051, 107334024), as in step 18 of reaction sequence 2.
(12) trans-Oct-2-enoyl-CoA => Octanoyl-CoA. Octanoyl-CoA + NADP+ <=> trans-Oct-2-enoyl-CoA + NADPH + H+ (R03776, EC 1.3.1.38). Catalysed by mitochondrial enoyl-[acyl-carrier protein] reductase / trans-2-enoyl-CoA reductase: 107353905.
(13) Octanoyl-CoA + Acetyl-CoA <=> 3-Oxodecanoyl-CoA. Reaction R03778 (107333787, 107336005), as in step 16 of reaction sequence 2.
(14) 3-Oxodecanoyl-CoA <=> (S)-Hydroxydecanoyl-CoA. Reaction R04743 (107338199, 107334024), as in step 15 of reaction sequence 2.
(15) (S)-Hydroxydecanoyl-CoA <=> trans-Dec-2-enoyl-CoA. Reaction R04744 (107354050, 107354051, 107334024), as in step 14 of reaction sequence 2.
(16) trans-Dec-2-enoyl-CoA => Decanoyl-CoA. Decanoyl-CoA + NADP+ <=> trans-Dec-2-enoyl-CoA + NADPH + H+ (R04753, EC 1.3.1.38). Catalysed by mitochondrial enoyl-[acyl-carrier protein] reductase / trans-2-enoyl-CoA reductase: 107353905.
(17) Decanoyl-CoA + Acetyl-CoA <=> 3-Oxododecanoyl-CoA. Reaction R04742 (107333787, 107336005), as in step 12 of reaction sequence 2.
(18) 3-Oxododecanoyl-CoA <=> (S)-3-Hydroxydodecanoyl-CoA. Reaction R04741 (107338199, 107334024), as in step 11 of reaction sequence 2.
(19) (S)-3-Hydroxydodecanoyl-CoA <=> 2-trans-Dodecenoyl-CoA. Reaction R04170 (107354050, 107354051, 107334024), as in step 10 of reaction sequence 2.
(20) 2-trans-Dodecenoyl-CoA => Lauroyl-CoA. Lauroyl-CoA + NADP+ <=> 2-trans-Dodecenoyl-CoA + NADPH + H+ (R03856, EC 1.3.1.38). Catalysed by mitochondrial enoyl-[acyl-carrier protein] reductase / trans-2-enoyl-CoA reductase: 107353905.
(21) Lauroyl-CoA + Acetyl-CoA <=> 3-Oxotetradecanoyl-CoA. Reaction R03858 (107333787, 107336005), as in step 8 of reaction sequence 2.
(22) 3-Oxotetradecanoyl-CoA <=> (S)-3-Hydroxytetradecanoyl-CoA. Reaction R04739 (107338199, 107334024), as in step 7 of reaction sequence 2.
(23) (S)-3-Hydroxytetradecanoyl-CoA <=> trans-Tetradec-2-enoyl-CoA. Reaction R04740 (107354050, 107354051, 107334024), as in step 6 of reaction sequence 2.
(24) trans-Tetradec-2-enoyl-CoA => Tetradecanoyl-CoA. Tetradecanoyl-CoA + NADP+ <=> trans-Tetradec-2-enoyl-CoA + NADPH + H+ (R03989, EC 1.3.1.38). Catalysed by mitochondrial enoyl-[acyl-carrier protein] reductase / trans-2-enoyl-CoA reductase: 107353905.
(25) Tetradecanoyl-CoA + Acetyl-CoA <=> 3-Oxopalmitoyl-CoA. Reaction R03991 (107333787, 107336005), as in step 4 of reaction sequence 2.
(26) 3-Oxopalmitoyl-CoA <=> (S)-3-Hydroxyhexadecanoyl-CoA. Reaction R04737 (107338199, 107334024), as in step 3 of reaction sequence 2.
(27) (S)-3-Hydroxyhexadecanoyl-CoA <=> trans-Hexadec-2-enoyl-CoA. Reaction R04738 (107354050, 107354051, 107334024), as in step 2 of reaction sequence 2.
(28) trans-Hexadec-2-enoyl-CoA => Palmitoyl-CoA. Palmitoyl-CoA + NADP+ <=> trans-Hexadec-2-enoyl-CoA + NADPH + H+ (R01278, EC 1.3.1.38). Catalysed by mitochondrial enoyl-[acyl-carrier protein] reductase / trans-2-enoyl-CoA reductase: 107353905.

Reaction sequence 4:
(1) (6Z,9Z,12Z,15Z,18Z,21Z)-Tetracosahexaenoyl-CoA => (2E,6Z,9Z,12Z,15Z,18Z,21Z)-Tetracosaheptaenoyl-CoA. (6Z,9Z,12Z,15Z,18Z,21Z)-Tetracosahexaenoyl-CoA + Oxygen <=> (2E,6Z,9Z,12Z,15Z,18Z,21Z)-Tetracosaheptaenoyl-CoA + Hydrogen peroxide (R07934, EC 1.3.3.6). Catalysed by acyl-CoA oxidase: 107337959, 107338856, 107341705, 107351770.
(2) (2E,6Z,9Z,12Z,15Z,18Z,21Z)-Tetracosaheptaenoyl-CoA => (3R,6Z,9Z,12Z,15Z,18Z,21Z)-3-Hydroxytetracosahexaenoyl-CoA. (3R,6Z,9Z,12Z,15Z,18Z,21Z)-3-Hydroxytetracosahexaenoyl-CoA <=> (2E,6Z,9Z,12Z,15Z,18Z,21Z)-Tetracosaheptaenoyl-CoA + H2O (R07935, EC 4.2.1.119). Catalysed by (3R)-3-hydroxyacyl-CoA dehydrogenase / 3a,7a,12a-trihydroxy-5b-cholest-24-enoyl-CoA hydratase / enoyl-CoA hydratase 2: 107337999.
(3) (3R,6Z,9Z,12Z,15Z,18Z,21Z)-3-Hydroxytetracosahexaenoyl-CoA => (6Z,9Z,12Z,15Z,18Z,21Z)-3-Oxotetracosahexaenoyl-CoA. (3R,6Z,9Z,12Z,15Z,18Z,21Z)-3-Hydroxytetracosahexaenoyl-CoA + NAD+ <=> (6Z,9Z,12Z,15Z,18Z,21Z)-3-Oxotetracosahexaenoyl-CoA + NADH + H+ (R07936, EC 1.1.1.-). Catalysed by (3R)-3-hydroxyacyl-CoA dehydrogenase / 3a,7a,12a-trihydroxy-5b-cholest-24-enoyl-CoA hydratase / enoyl-CoA hydratase 2: 107337999.
(4) (6Z,9Z,12Z,15Z,18Z,21Z)-3-Oxotetracosahexaenoyl-CoA => (4Z,7Z,10Z,13Z,16Z,19Z)-Docosahexaenoyl-CoA. (4Z,7Z,10Z,13Z,16Z,19Z)-Docosahexaenoyl-CoA + Acetyl-CoA <=> CoA + (6Z,9Z,12Z,15Z,18Z,21Z)-3-Oxotetracosahexaenoyl-CoA (R07937, EC 2.3.1.176). Catalysed by sterol carrier protein 2: 107329225, 107358353.
(5) New starting compound: (6Z,9Z,12Z,15Z,18Z)-Tetracosapentaenoyl-CoA => (2E,6Z,9Z,12Z,15Z,18Z)-Tetracosahexaenoyl-CoA. (6Z,9Z,12Z,15Z,18Z)-Tetracosapentaenoyl-CoA + Oxygen <=> (2E,6Z,9Z,12Z,15Z,18Z)-Tetracosahexaenoyl-CoA + Hydrogen peroxide (R07950, EC 1.3.3.6). Catalysed by acyl-CoA oxidase: 107337959, 107338856, 107341705, 107351770.
(6) (2E,6Z,9Z,12Z,15Z,18Z)-Tetracosahexaenoyl-CoA => (3R,6Z,9Z,12Z,15Z,18Z)-3-Hydroxytetracosapentaenoyl-CoA. (3R,6Z,9Z,12Z,15Z,18Z)-3-Hydroxytetracosapentaenoyl-CoA <=> (2E,6Z,9Z,12Z,15Z,18Z)-Tetracosahexaenoyl-CoA + H2O (R07951, EC 4.2.1.119). Catalysed by (3R)-3-hydroxyacyl-CoA dehydrogenase / 3a,7a,12a-trihydroxy-5b-cholest-24-enoyl-CoA hydratase / enoyl-CoA hydratase 2: 107337999.
(7) (3R,6Z,9Z,12Z,15Z,18Z)-3-Hydroxytetracosapentaenoyl-CoA => (6Z,9Z,12Z,15Z,18Z)-3-Oxotetracosapentaenoyl-CoA. (3R,6Z,9Z,12Z,15Z,18Z)-3-Hydroxytetracosapentaenoyl-CoA + NAD+ <=> (6Z,9Z,12Z,15Z,18Z)-3-Oxotetracosapentaenoyl-CoA + NADH + H+ (R07952, EC 1.1.1.-). Catalysed by (3R)-3-hydroxyacyl-CoA dehydrogenase / 3a,7a,12a-trihydroxy-5b-cholest-24-enoyl-CoA hydratase / enoyl-CoA hydratase 2: 107337999.
(8) (6Z,9Z,12Z,15Z,18Z)-3-Oxotetracosapentaenoyl-CoA => (4Z,7Z,10Z,13Z,16Z)-Docosapentaenoyl-CoA. (4Z,7Z,10Z,13Z,16Z)-Docosapentaenoyl-CoA + Acetyl-CoA <=> CoA + (6Z,9Z,12Z,15Z,18Z)-3-Oxotetracosapentaenoyl-CoA (R07953, EC 2.3.1.176). Catalysed by sterol carrier protein 2: 107329225, 107358353.

Reaction sequence 5 (genes listed for only part of it):
(1) Acetyl-CoA => Malonyl-CoA. Reaction R00742. No gene is listed for this step.
(2) Malonyl-CoA => Malonyl-[acyl-carrier protein]. Malonyl-CoA + Acyl-carrier protein <=> CoA + Malonyl-[acyl-carrier protein] (R01626, EC 2.3.1.39, 2.3.1.85). Catalysed by [acyl-carrier-protein] S-malonyltransferase: 107358872; fatty acid synthase, animal type: 107350794.
(3) From the substrate of step 1: Acetyl-CoA => Acetyl-[acyl-carrier protein]. Acetyl-CoA + Acyl-carrier protein <=> CoA + Acetyl-[acyl-carrier protein] (R01624, EC 2.3.1.85). Catalysed by fatty acid synthase, animal type: 107350794.
(4) Acetyl-[acyl-carrier protein] + Malonyl-[acyl-carrier protein] => Acetoacetyl-[acp]. Reaction R04355 (107350794, 107350184), as in step 1 of reaction sequence 1.

Further reactions:
* Hexadecanoic acid => Palmitoyl-CoA. ATP + Hexadecanoic acid + CoA <=> AMP + Palmitoyl-CoA + Diphosphate (R01280, EC 6.2.1.3). Catalysed by long-chain-fatty-acid---CoA ligase: 107333828, 107338198, 107354022, 107354023, 107358085, 107358086, 107358089; long-chain-fatty-acid---CoA ligase: 107342125, 107343055.
* Hexadecanoyl-[acp] => Hexadecanoic acid. Hexadecanoyl-[acp] + H2O <=> Acyl-carrier protein + Hexadecanoic acid (R01706, EC 2.3.1.85). Catalysed by fatty acid synthase, animal type: 107350794.
* Hexadecanoyl-[acp] => 3-Oxostearoyl-[acp]. Hexadecanoyl-[acp] + Malonyl-[acyl-carrier protein] <=> 3-Oxostearoyl-[acp] + Acyl-carrier protein + CO2 (R07762, EC 2.3.1.179). Catalysed by 3-oxoacyl-[acyl-carrier-protein] synthase II: 107350184.
* Palmitoyl-CoA => Hexadecanoic acid. Palmitoyl-CoA + H2O <=> CoA + Hexadecanoic acid (R01274, EC 3.1.2.22). Catalysed by palmitoyl-protein thioesterase: 107337792.
* 3-Oxostearoyl-CoA => 3-Hydroxyoctadecanoyl-CoA. 3-Oxostearoyl-CoA + NADPH + H+ <=> 3-Hydroxyoctadecanoyl-CoA + NADP+ (R07759, EC 1.1.1.330). Catalysed by 17beta-estradiol 17-dehydrogenase / very-long-chain 3-oxoacyl-CoA reductase: 107343948.
* 3-Hydroxyoctadecanoyl-CoA => (2E)-Octadecenoyl-CoA. 3-Hydroxyoctadecanoyl-CoA <=> (2E)-Octadecenoyl-CoA + H2O (R07760, EC 4.2.1.134). Catalysed by very-long-chain (3R)-3-hydroxyacyl-CoA dehydratase: 107346286, 107348530.
* (2E)-Octadecenoyl-CoA => Stearoyl-CoA. (2E)-Octadecenoyl-CoA + NADPH + H+ <=> Stearoyl-CoA + NADP+ (R07761, EC 1.3.1.93). Catalysed by very-long-chain enoyl-CoA reductase: 107357184.
* Links Stearoyl-CoA and Oleoyl-CoA. Stearoyl-CoA + 2 Ferrocytochrome b5 + Oxygen + 2 H+ <=> Oleoyl-CoA + 2 Ferricytochrome b5 + 2 H2O (R02222, EC 1.14.19.1). Catalysed by stearoyl-CoA desaturase (Delta-9 desaturase): 107350760, 107350761, 107350762.
* Links Oleoyl-CoA and Linoleoyl-CoA. Oleoyl-CoA + 2 Ferrocytochrome b5 + Oxygen + 2 H+ <=> Linoleoyl-CoA + 2 Ferricytochrome b5 + 2 H2O (R11043, EC 1.14.19.6). Catalysed by omega-6 fatty acid desaturase / acyl-lipid omega-6 desaturase (Delta-12 desaturase): 107344154.
* L-Palmitoylcarnitine => Palmitoyl-CoA. Palmitoyl-CoA + L-Carnitine <=> CoA + L-Palmitoylcarnitine (R01923, EC 2.3.1.21). Catalysed by carnitine O-palmitoyltransferase 1, liver isoform: 107336640, 107341656; carnitine O-palmitoyltransferase 2: 107341910.

Other genes on the map:
* 107331549: elongation of very long chain fatty acids protein 5-like [K10244; EC 2.3.1.199]
* 107331551: elongation of very long chain fatty acids protein 5-like [K10249; EC 2.3.1.199]
* 107341379: elongation of very long chain fatty acids protein 4-like [K10249; EC 2.3.1.199]
* 107341401: elongation of very long chain fatty acids protein 4-like [K10249; EC 2.3.1.199]
* 107341402: elongation of very long chain fatty acids protein 4-like [K10249; EC 2.3.1.199]
* 107341403: elongation of very long chain fatty acids protein 4-like [K10249; EC 2.3.1.199]
* 107341404: elongation of very long chain fatty acids protein 4-like [K10249; EC 2.3.1.199]

Name of this pathway: Fatty acid metabolism - Acropora digitifera (stony coral)
KEGG pathway adf01212
Class: Pathway map

Modules complete in this genome:
* beta-Oxidation, acyl-CoA synthesis (M00086)
* Fatty acid elongation in endoplasmic reticulum (M00415)
* Fatty acid biosynthesis, elongation (M00083)
* Fatty acid elongation in mitochondria (M00085)
* beta-Oxidation (M00087)
* beta-Oxidation, peroxisome, VLCFA (M00861)
